One subsystem of AGORA2 Acidaminococcus sp BV3L6, a genome-scale metabolic model of Acidaminococcus sp BV3L6, version 2.01: 30 reactions and 14 genes.

reaction | equation | compartment | EC | gene rule | PMID
3-deoxy-D-manno-octulosonic-acid 8-phosphate synthease, reversible | D-Arabinose 5-phosphate + Water + Phosphoenolpyruvate <-> 3-Deoxy-D-manno-octulosonate 8-phosphate + hydrogenphosphate | cytosol | 2.5.1.55 | HMPREF1246_RS01045 | -
3-deoxy-manno-octulosonate-8-phosphatase | Water + 3-Deoxy-D-manno-octulosonate 8-phosphate -> 3-Deoxy-D-manno-2-octulosonate + hydrogenphosphate | cytosol | 3.1.3.45 | HMPREF1246_RS01035 | -
3-deoxy-manno-octulosonate cytidylyltransferase | CTP + 3-Deoxy-D-manno-2-octulosonate -> CMP-3-deoxy-D-manno-octulosonate + Diphosphate | cytosol | 2.7.7.38 | HMPREF1246_RS01050 | -
3-deoxy-D-manno-octulosonic acid transferase | CMP-3-deoxy-D-manno-octulosonate + KDO-lipid IV(A) <-> CMP + proton + KDO(2)-lipid IV(A) | cytosol | 2.4.99.13 | - | -
Endotoxin Synthesis (lauroyl transferase) | Dodecanoyl-ACP (n-C12:0ACP) + KDO(2)-lipid IV(A) -> acyl carrier protein + KDO(2)-lipid IV(A) with laurate | cytosol | 2.3.1.- | HMPREF1246_RS01765 or HMPREF1246_RS01030 | -
Endotoxin Synthesis (myristoyl transferase) | KDO(2)-lipid IV(A) with laurate + Myristoyl-ACP (n-C14:0ACP) -> acyl carrier protein + KDO(2)-lipid (A) | cytosol | 2.3.1.- | - | -
heptosyltransferase I (LPS core synthesis) | ADP-L-glycero-D-manno-heptose + KDO(2)-lipid (A) -> ADP + proton + heptosyl-kdo2-lipidA | cytosol | 2.4.1.- | HMPREF1246_RS05470 | -
heptosyltransferase II (LPS core synthesis) | ADP-L-glycero-D-manno-heptose + heptosyl-kdo2-lipidA -> ADP + proton + heptosyl-heptosyl-kdo2-lipidA | cytosol | 2.4.1.- | HMPREF1246_RS04650 or HMPREF1246_RS05465 | -
LPS heptose kinase I (LPS core synthesis) | ATP + heptosyl-heptosyl-kdo2-lipidA -> ADP + proton + phospho-heptosyl-heptosyl-kdo2-lipidA | cytosol | 2.7.1.166 | - | -
heptosyltransferase III (LPS core synthesis) | ADP-L-glycero-D-manno-heptose + phospho-heptosyl-heptosyl-kdo2-lipidA -> ADP + proton + heptosyl-phospho-heptosyl-heptosyl-kdo2-lipidA | cytosol | 2.4.1.- | - | -
LPS heptose kinase II (LPS core synthesis) | ATP + heptosyl-phospho-heptosyl-heptosyl-kdo2-lipidA -> ADP + proton + phospho-heptosyl-phospho-heptosyl-heptosyl-kdo2-lipidA | cytosol | 2.7.1.167 | - | -
3-deoxy-D-manno-octulosonic acid transferase III (LPS core biosynthesis) | CMP-3-deoxy-D-manno-octulosonate + phospho-heptosyl-phospho-heptosyl-heptosyl-kdo2-lipidA -> CMP + proton + kdo-phospho-heptosyl-phospho-heptosyl-heptosyl-kdo2-lipidA | cytosol | 2.4.99.12 | - | -
rhamnosyltransferase I (LPS core biosynthesis) | dTDP-L-rhamnose + kdo-phospho-heptosyl-phospho-heptosyl-heptosyl-kdo2-lipidA -> dTDP + proton + inner core oligosaccharide lipid A (E coli) | cytosol | 2.4.1.- | - | -
glucosyltransferase I (LPS core synthesis) | inner core oligosaccharide lipid A (E coli) + UDPglucose -> glucosyl-inner core oligosaccharide lipid A + proton + UDP | cytosol | 2.4.1.- | - | -
galactosyltransferase I (LPS core synthesis) | glucosyl-inner core oligosaccharide lipid A + UDPglucose -> galactosyl-glucosyl-inner core oligosaccharide lipid A + proton + UDP | cytosol | 2.4.1.- | - | -
glucosyltransferase II (LPS core synthesis) | galactosyl-glucosyl-inner core oligosaccharide lipid A + UDPglucose -> glucosyl-galactosyl-glucosyl-inner core oligosaccharide lipid A + proton + UDP | cytosol | 2.4.1.- | - | -
glucosyltransferase III (LPS core synthesis) | glucosyl-galactosyl-glucosyl-inner core oligosaccharide lipid A + UDPglucose -> glucosyl-glucosyl-galactosyl-glucosyl-inner core oligosaccharide lipid A + proton + UDP | cytosol | 2.4.1.- | HMPREF1246_RS04645 | -
heptosyltransferase IV (LPS core synthesis) | ADP-L-glycero-D-manno-heptose + glucosyl-glucosyl-galactosyl-glucosyl-inner core oligosaccharide lipid A -> ADP + core oligosaccharide lipid A + proton | cytosol | 2.4.1.56 | - | -
3-deoxy-D-manno-octulosonic acid transferase | CMP-3-deoxy-D-manno-octulosonate + 2,3,23-Tetrakis(beta-hydroxymyristoyl)-D-glucosaminyl-1,6-beta-D-glucosamine 1,4-bisphosphate -> CMP + proton + KDO-lipid IV(A) | cytosol | 2.4.99.12 | - | -
sedoheptulose 7-phosphate isomerase (reversible) | Sedoheptulose 7-phosphate <-> D-Glycero-D-manno-heptose 7-phosphate | cytosol | 5.3.1.- | - | -
D-glycero-D-manno-heptose 7-phosphate kinase | ATP + D-Glycero-D-manno-heptose 7-phosphate -> ADP + D-Glycero-D-manno-heptose 1,7-bisphosphate + proton | cytosol | 2.7.1.167, 2.7.7.70 | - | -
D-glycero-D-manno-heptose 1,7-bisphosphate phosphatase | D-Glycero-D-manno-heptose 1,7-bisphosphate + Water -> D-Glycero-D-manno-heptose 1-phosphate + hydrogenphosphate | cytosol | 3.1.3.82, 3.1.3.83 | HMPREF1246_RS05475 | -
D-glycero-D-manno-hepose 1-phosphate adenyltransferase | ATP + D-Glycero-D-manno-heptose 1-phosphate + proton -> ADP-D-glycero-D-manno-heptose + Diphosphate | cytosol | 2.7.1.167, 2.7.7.70 | - | -
ADP-D-glycero-D-manno-heptose epimerase | ADP-D-glycero-D-manno-heptose -> ADP-L-glycero-D-manno-heptose | cytosol | 5.1.3.20 | HMPREF1246_RS05480 | -
dTDP-4-dehydrorhamnose reductase, reversible | dTDP-4-dehydro-6-deoxy-L-mannose(2-) + proton + Nicotinamide adenine dinucleotide phosphate - reduced <-> dTDP-L-rhamnose + Nicotinamide adenine dinucleotide phosphate | cytosol | 1.1.1.133 | - | -
UDP-3-O-acetylglucosamine deacetylase | Water + UDP-3-O-(3-hydroxytetradecanoyl)-N-acetylglucosamine -> Acetate + UDP-3-O-(3-hydroxytetradecanoyl)-D-glucosamine | cytosol | 3.5.1.108 | HMPREF1246_RS01760 | -
UDP-3-O-(3-hydroxymyristoyl)glucosamine acyltransferase | (R)-3-Hydroxytetradecanoyl-[acyl-carrier protein] + UDP-3-O-(3-hydroxytetradecanoyl)-D-glucosamine -> acyl carrier protein + proton + UDP-2,3-bis(3-hydroxytetradecanoyl)glucosamine | cytosol | 2.3.1.191 | HMPREF1246_RS01775 | -
Lipid A disaccaride synthase | 2,3-Bis(3-hydroxytetradecanoyl)-beta-D-glucosaminyl 1-phosphate + UDP-2,3-bis(3-hydroxytetradecanoyl)glucosamine -> proton + Lipid A Disaccharide + UDP | cytosol | 2.4.1.182 | HMPREF1246_RS01065 | -
Tetraacyldisaccharide 4kinase | ATP + Lipid A Disaccharide -> ADP + proton + 2,3,23-Tetrakis(beta-hydroxymyristoyl)-D-glucosaminyl-1,6-beta-D-glucosamine 1,4-bisphosphate | cytosol | 2.7.1.130 | - | -
UDP-sugar hydrolase | Water + UDP-2,3-bis(3-hydroxytetradecanoyl)glucosamine -> 2 proton + 2,3-Bis(3-hydroxytetradecanoyl)-beta-D-glucosaminyl 1-phosphate + UMP | cytosol | 3.6.1.45 | - | -

Genes: HMPREF1246_RS05480, HMPREF1246_RS01765, HMPREF1246_RS01030, HMPREF1246_RS04645, HMPREF1246_RS05475, HMPREF1246_RS05470, HMPREF1246_RS04650, HMPREF1246_RS05465, HMPREF1246_RS01050, HMPREF1246_RS01035, HMPREF1246_RS01045, HMPREF1246_RS01065, HMPREF1246_RS01775, HMPREF1246_RS01760

Subsystem: Lipopolysaccharide biosynthesis